AGORA2 Klebsiella sp 4 1 44FAA: Vitamin B6 metabolism
Organism: Klebsiella sp 4 1 44FAA
13 reactions and 12 genes.
Reactions are grouped by the subsystem they have in other AGORA2 strains.

1. Erythrose 4-phosphate dehydrogenase (E4PD), EC 1.2.1.72
   D-Erythrose 4-phosphate + Water + Nicotinamide adenine dinucleotide ⇌ 4-Phospho-D-erythronate + 2 proton + Nicotinamide adenine dinucleotide - reduced  (cytoplasm)
   Genes: HMPREF1024_RS09560 or HMPREF1024_RS08350 or HMPREF1024_RS13375

2. Erythronate 4-phosphate (4per) dehydrogenase (PERD), EC 1.1.1.290
   4-Phospho-D-erythronate + Nicotinamide adenine dinucleotide ⇌ proton + Nicotinamide adenine dinucleotide - reduced + 2-Oxo-3-hydroxy-4-phosphobutanoate  (cytoplasm)
   Genes: HMPREF1024_RS25230

3. O-Phospho-4-hydroxy-L-threonine:2-oxoglutarate aminotransferase (OHPBAT), EC 2.6.1.52
   L-glutamate + 2-Oxo-3-hydroxy-4-phosphobutanoate ⇌ 2-Oxoglutarate + O-Phospho-4-hydroxy-L-threonine  (cytoplasm)
   Genes: HMPREF1024_RS16685

4. 4-Hydroxy-L-threonine synthase (4HTHRS), EC 4.2.3.1
   Water + O-Phospho-4-hydroxy-L-threonine → 4-Hydroxy-L-threonine + hydrogenphosphate  (cytoplasm)
   Genes: HMPREF1024_RS07700

5. NAD-dependent threonine 4-phosphate dehydrogenase (PHTHRDH), EC 1.1.1.262
   Nicotinamide adenine dinucleotide + O-Phospho-4-hydroxy-L-threonine ⇌ 2-Amino-3-oxo-4-phosphonooxybutyrate + proton + Nicotinamide adenine dinucleotide - reduced  (cytoplasm)
   Genes: HMPREF1024_RS10040 or HMPREF1024_RS07495

6. pyridoxine 5-phosphate synthase (PDX5PSYN), EC 2.6.99.2
   3-Amino-2-oxopropyl phosphate + 1-deoxy-D-xylulose 5-phosphate → 2 Water + proton + Pyridoxine 5-phosphate + hydrogenphosphate  (cytoplasm)
   Genes: HMPREF1024_RS05140

7. Pyridoxine 5-Phosphate Oxidase (PDX5PO), EC 1.4.3.5
   O2 + Pyridoxine 5-phosphate → Hydrogen peroxide + Pyridoxal 5-phosphate  (cytoplasm)
   Genes: HMPREF1024_RS21720

8. pyridoxine 5-phosphate oxidase (anaerboic (PDX5PO2), EC 1.4.3.5
   Nicotinamide adenine dinucleotide + Pyridoxine 5-phosphate → proton + Nicotinamide adenine dinucleotide - reduced + Pyridoxal 5-phosphate  (cytoplasm)

9. Pyridoxine biosynthesis glutamine amidotransferase (PLPS), EC 2.4.2.-
   Glyceraldehyde 3-phosphate + L-glutamine + D-ribulose 5-phosphate(2-) → L-glutamate + 3 Water + proton + hydrogenphosphate + Pyridoxal 5-phosphate  (cytoplasm)

10. Pyridoxamine Kinase (PYDAMK), EC 2.7.1.35
   ATP + Pyridoxamine → ADP + proton + Pyridoxamine 5-phosphate  (cytoplasm)
   Genes: HMPREF1024_RS04535 or HMPREF1024_RS21710

11. Pyridoxamine 5-Phosphate Oxidase (PYAM5POr), EC 1.4.3.5
   Water + O2 + Pyridoxamine 5-phosphate → Hydrogen peroxide + Ammonium + Pyridoxal 5-phosphate  (cytoplasm)
   Genes: HMPREF1024_RS21720

12. Pyridoxal Kinase (PYDXK), EC 2.7.1.35
   ATP + Pyridoxal → ADP + proton + Pyridoxal 5-phosphate  (cytoplasm)
   Genes: HMPREF1024_RS04535 or HMPREF1024_RS21710

13. Pyridoxine Kinase (PYDXNK), EC 2.7.1.35
   ATP + Pyridoxine → ADP + proton + Pyridoxine 5-phosphate  (cytoplasm)
   Genes: HMPREF1024_RS21710 or HMPREF1024_RS04535